One subsystem of SRR9274770.asm1 (Gibbons-Lab/2021_microbiome_course_data), a genome-scale metabolic model of an organism or community that the file does not name: 5 reactions and 5 genes.
The model file names no subsystems; reactions are grouped by the subsystem or pathway that their identifiers have in BiGG, VMH, KEGG or MetaCyc, so a group may be only a fragment of its pathway.

- Formaldehyde + H2O + NAD+ => Formate + 2 H+ + NADH in the cytosol. Aldehyde dehydrogenase  formaldehyde  NAD (EC 1.2.1.46), encoded by k79_234_66.
- 2 H+ [cytosol] + Menaquinol 8 [cytosol] + 0.5 O2 [cytosol] => H2O [cytosol] + 2 H+ [extracellular space] + Menaquinone 8 [cytosol]. CYTBD2, encoded by k79_73_9.
- Ethanolamine + Reduced FMN + O2 => Acetaldehyde + FMN C17H19N4O9P + Nitrite + 6 H+ in the cytosol. Nitronate Monooxygenase, encoded by k79_100_6.
- Carboxymycobactin T (R=8 carbon, final carbon is carboxyl group) [cytosol] + Iron (Fe3+) [extracellular space] => Iron(III) chelated carboxymycobactin T (R=8 carbon, final carbon is carboxyl group) [cytosol]. CMCBTFL, encoded by k79_81_134 and k79_81_136.
- Iron(III) chelated carboxymycobactin T (R=8 carbon, final carbon is carboxyl group) => Carboxymycobactin T (R=8 carbon, final carbon is carboxyl group) + Iron (Fe3+) + H+ in the cytosol. CMCBTFU, encoded by k79_81_134 and k79_81_136.

Subsystem: Redox Metabolism